blankName (JBiaggi/GECKO): Glutathione metabolism
Organism: Yarrowia lipolytica CLIB122
9 reactions and 11 genes.

- 2 H2O + ATP + 5-oxoproline → phosphate + L-glutamate + ADP in the cytoplasm. 5-oxo-L-proline amidohydrolase (ATP-hydrolysing), encoded by YALI0B09647g.
- L-glutamate + ATP + L-cysteine → H+_p+1 + phosphate + ADP + L-gamma-glutamyl-L-cysteine in the cytoplasm. gamma-glutamylcysteine synthetase, encoded by YALI0E30129g.
- H+_p+1 + NADPH + glutathione disulfide → NADP(+) + 2 glutathione in the cytoplasm. glutathione oxidoreductase, encoded by YALI0B13398g or (YALI0C05467g and YALI0E18029g).
- L-alanine + glutathione → L-cysteinylglycine + L-gamma-glutamyl-L-alanine in the cytoplasm. g-glutamyltransferase, encoded by YALI0C11363g.
- H2O + glutathione ⇌ L-glutamate + L-cysteinylglycine in the cytoplasm. glutathione gamma-glutamylaminopeptidase, encoded by YALI0F08415g or YALI0C16753g.
- hydrogen peroxide + 2 glutathione ⇌ 2 H2O + glutathione disulfide in the cytoplasm. glutathione peridoxase, encoded by YALI0C05467g or YALI0E02310g.
- ATP + L-glycine + L-gamma-glutamyl-L-cysteine → H+_p+1 + phosphate + ADP + glutathione in the cytoplasm. glutathione synthetase, encoded by YALI0C17831g.
- H+_p+1 + NADPH + glutathione disulfide → NADP(+) + 2 glutathione in the mitochondrion. glutathione oxidoreductase, encoded by YALI0E18029g and YALI0F21219g.
- hydrogen peroxide + 2 glutathione ⇌ 2 H2O + glutathione disulfide in the mitochondrion. glutathione peroxidase, mitochondria, encoded by YALI0F21219g.

Genes: YALI0C11363g, YALI0E30129g, YALI0B13398g, YALI0C05467g, YALI0E18029g, YALI0F21219g, YALI0E02310g, YALI0C17831g, YALI0B09647g, YALI0F08415g, YALI0C16753g